KBase model GCF_000317935.1: Tyrosine metabolism
Organism: Bordetella parapertussis Bpp5
6 reactions and 8 genes.
The model file names no subsystems; reactions are grouped by the subsystem or pathway that their identifiers have in BiGG, VMH, KEGG or MetaCyc, so a group may be only a fragment of its pathway.

1. rxn01203 (rxn01203_c0), EC 4.1.2.-
   2,4-Dihydroxyhept-2-enedioate → Pyruvate + 4-Oxobutanoate  (cytosol)
   Genes: BN117_0080 and BN117_0698 and BN117_3739

2. 5-Carboxymethyl-2-hydroxymuconate delta2,delta4-2-oxo,delta3-isomerase (rxn03040_c0), EC 5.3.3.10
   5-Carboxymethyl-2-hydroxymuconate ⇌ 5-Carboxy-2-oxohept-3-enedioate  (cytosol)
   Genes: BN117_0696

3. 5-Oxopent-3-ene-1,2,5-tricarboxylate carboxy-lyase (rxn03041_c0), EC 4.1.1.68
   H+ + 5-Carboxy-2-oxohept-3-enedioate → CO2 + 2-Hydroxyhepta-2,4-dienedioate  (cytosol)
   Genes: BN117_0692 and BN117_0693

4. rxn02885 (rxn02885_c0), EC 5.3.2.M1, 5.3.3.-
   2-Hydroxyhepta-2,4-dienedioate → 2-Oxohept-3-enedioate  (cytosol)
   Genes: BN117_0692 and BN117_0693

5. 3,4-Dihydroxyphenylacetate:oxygen 2,3-oxidoreductase (decyclizing) (rxn02366_c0), EC 1.13.11.15
   O2 + Homoprotocatechuate → H+ + 5-Carboxymethyl-2-hydroxymuconic semialdehyde  (cytosol)
   Genes: BN117_0695

6. rxn02883 (rxn02883_c0), EC 4.2.1.-
   2,4-Dihydroxyhept-2-enedioate → H2O + 2-Oxohept-3-enedioate  (cytosol)
   Genes: BN117_0697